One subsystem of filtered-Reactions.tbl (DriesClose/Validation-PaRMMoSaHN), a genome-scale metabolic model of an organism or community that the file does not name: 5 reactions and 5 genes.

1. 3-aminopropanal:NAD+ oxidoreductase, EC 1.2.1.3, 1.1.1.70
   2 H+ + NADH + beta-Alanine <-> H2O + NAD + 3-Aminopropanal  (cytosol)
   Genes: BCPNCO_18690 or BCPNCO_19415

2. putrescine:2-oxoglutarate aminotransferase, EC 2.6.1.82
   2-Oxoglutarate + Putrescine -> L-Glutamate + 4-Aminobutanal  (cytosol)
   Genes: BCPNCO_02075 or BCPNCO_07120 or BCPNCO_12225

3. 4-aminobutanal:NAD+ 1-oxidoreductase, EC 1.2.1.3, 1.1.1.70
   H2O + NAD + 4-Aminobutanal -> 2 H+ + NADH + GABA  (cytosol)
   Genes: BCPNCO_18690 or BCPNCO_19415

4. rxn05118, EC 2.6.1.82
   4-Aminobutanal <-> H2O + 1-Pyrroline  (cytosol)
   Genes: BCPNCO_02075 or BCPNCO_07120 or BCPNCO_12225

5. 1-pyrroline dehydrogenase, EC 1.2.1.19, 1.5.1.35
   2 H2O + NAD + 1-Pyrroline -> 2 H+ + NADH + GABA  (cytosol)
   Genes: BCPNCO_18690

Genes: BCPNCO_18690, BCPNCO_19415, BCPNCO_02075, BCPNCO_07120, BCPNCO_12225

Subsystem: putrescine degradation I